One subsystem of StreptococcusAgalactiae.mdl (vicru93/Community-scale-metabolic-modelling-in-AD), a genome-scale metabolic model of an organism or community that the file does not name: 12 reactions and 2 genes.
The model file names no subsystems; reactions are grouped by the subsystem or pathway that their identifiers have in BiGG, VMH, KEGG or MetaCyc, so a group may be only a fragment of its pathway.

- NAD + (S)-3-Hydroxyhexadecanoyl-CoA <-> NADH + H+ + 3-Oxopalmitoyl-CoA in the cytosol. (S)-3-Hydroxyhexadecanoyl-CoA:NAD+ oxidoreductase (EC 1.1.1.211, 1.1.1.35), encoded by REF_Streptococcus_agalactiae_RAST.CDS.1609.
- CoA + 3-Oxopalmitoyl-CoA -> Acetyl-CoA + Myristoyl-CoA in the cytosol. myristoyl-CoA:acetylCoA C-myristoyltransferase (EC 2.3.1.155, 2.3.1.16), encoded by REF_Streptococcus_agalactiae_RAST.CDS.463.
- Acetyl-CoA + Butyryl-CoA <-> CoA + 3-Oxohexanoyl-CoA in the cytosol. butanoyl-CoA:acetyl-CoA C-butanoyltransferase (EC 2.3.1.9, 2.3.1.16), encoded by REF_Streptococcus_agalactiae_RAST.CDS.463 or REF_Streptococcus_agalactiae_RAST.CDS.463.
- NAD + (S)-Hydroxyhexanoyl-CoA <-> NADH + H+ + 3-Oxohexanoyl-CoA in the cytosol. (S)-Hydroxyhexanoyl-CoA:NAD+ oxidoreductase (EC 1.1.1.211, 1.1.1.35), encoded by REF_Streptococcus_agalactiae_RAST.CDS.1609.
- NAD + (S)-3-Hydroxytetradecanoyl-CoA <-> NADH + H+ + 3-Oxotetradecanoyl-CoA in the cytosol. (S)-3-Hydroxytetradecanoyl-CoA:NAD+ oxidoreductase (EC 1.1.1.211, 1.1.1.35), encoded by REF_Streptococcus_agalactiae_RAST.CDS.1609.
- CoA + 3-Oxotetradecanoyl-CoA -> Acetyl-CoA + Lauroyl-CoA in the cytosol. Lauroyl-CoA:acetyl-CoA C-acyltransferase (EC 2.3.1.16), encoded by REF_Streptococcus_agalactiae_RAST.CDS.463.
- NAD + (S)-Hydroxydecanoyl-CoA <-> NADH + H+ + 3-Oxodecanoyl-CoA in the cytosol. (S)-Hydroxydecanoyl-CoA:NAD+ oxidoreductase (EC 1.1.1.211, 1.1.1.35), encoded by REF_Streptococcus_agalactiae_RAST.CDS.1609.
- CoA + 3-Oxodecanoyl-CoA -> Acetyl-CoA + Octanoyl-CoA in the cytosol. Octanoyl-CoA:acetyl-CoA C-acyltransferase (EC 2.3.1.16), encoded by REF_Streptococcus_agalactiae_RAST.CDS.463.
- NAD + (S)-3-Hydroxydodecanoyl-CoA <-> NADH + H+ + 3-Oxododecanoyl-CoA in the cytosol. (S)-3-Hydroxydodecanoyl-CoA:NAD+ oxidoreductase (EC 1.1.1.211, 1.1.1.35), encoded by REF_Streptococcus_agalactiae_RAST.CDS.1609.
- CoA + 3-Oxododecanoyl-CoA -> Acetyl-CoA + Decanoyl-CoA in the cytosol. Decanoyl-CoA:acetyl-CoA C-acyltransferase (EC 2.3.1.16), encoded by REF_Streptococcus_agalactiae_RAST.CDS.463.
- NAD + (S)-Hydroxyoctanoyl-CoA <-> NADH + H+ + 3-Oxooctanoyl-CoA in the cytosol. (S)-Hydroxyoctanoyl-CoA:NAD+ oxidoreductase (EC 1.1.1.211, 1.1.1.35), encoded by REF_Streptococcus_agalactiae_RAST.CDS.1609.
- CoA + 3-Oxooctanoyl-CoA -> Acetyl-CoA + Hexanoyl-CoA in the cytosol. Hexanoyl-CoA:acetyl-CoA C-acyltransferase (EC 2.3.1.16), encoded by REF_Streptococcus_agalactiae_RAST.CDS.463.

Subsystem: Fatty acid elongation